One subsystem of 566.7 (emmamglass/ProbioticsAndWomensHealth), a genome-scale metabolic model of Pseudescherichia vulneris: 4 reactions and 7 genes.
The model file names no subsystems; reactions are grouped by the subsystem or pathway that their identifiers have in BiGG, VMH, KEGG or MetaCyc, so a group may be only a fragment of its pathway.
Gene identifiers with a prefix, such as hht:F506_08165, appear to be sequence matches in KEGG and can belong to other species.

reaction | equation | compartment | EC | gene rule | PMID
D-Glutamine amidohydrolase | D-Glutamine + H2O → D-Glutamate + NH3 | cytosol | 3.5.1.2, 3.5.1.35, 3.5.1.38 | hht:F506_08165 or laz:A8A57_10670 | -
UDP-N-acetylmuramoyl-L-alanine:D-glutamate ligase(ADP-forming) | UDP-N-acetylmuramoyl-L-alanine + ATP + D-Glutamate → UDP-N-acetylmuramoyl-L-alanyl-D-glutamate + ADP + Phosphate + H+ | cytosol | 6.3.2.9 | enr:H650_19270 | -
Glutamate Racemase | L-Glutamate ⇌ D-Glutamate | cytosol | 5.1.1.3 | enf:AKI40_4825 | -
UDP-N-acetylmuramate:L-alanine ligase (ADP-forming) | UDP-MurNAc + ATP + L-Alanine → UDP-N-acetylmuramoyl-L-alanine + ADP + Phosphate + H+ | cytosol | 6.3.2.8 | micb:MicB006_1025 or cko:CKO_03284 or plim:PHILAsVB114_04095 | -

Subsystem: D-Glutamine and D-glutamate metabolism